One subsystem of output_pathwaytools_UTI89 (PaulineGHG/aucomana), a genome-scale metabolic model of an organism or community that the file does not name: 5 reactions and 7 genes.

reaction | equation | compartment | EC | gene rule | PMID
carbamoyl-phosphate synthase | 2 ATP + hydrogencarbonate + L-glutamine + H2O => L-glutamate + carbamoyl phosphate + 2 ADP + phosphate + 2 H+ | cytosol | - | (UTI89_C0036) or (UTI89_C0037) | -
of aspartatetranscarbamylase, catalytic subunit and aspartate-carbamoyltransferase | L-aspartate + carbamoyl phosphate <=> H+ + phosphate + N-carbamoyl-L-aspartate | cytosol | - | (UTI89_C4850) or (UTI89_C4851) or (UTI89_C0037) | -
dihydroorotase | (S)-dihydroorotate + H2O <=> H+ + N-carbamoyl-L-aspartate | cytosol | - | UTI89_C1187 | -
orotate phosphoribosyltransferase | orotidine 5'-phosphate + diphosphate <=> 5-phospho-α-D-ribose 1-diphosphate + orotate | cytosol | - | UTI89_C4186 | -
orotidine-5'-phosphate decarboxylase | H+ + orotidine 5'-phosphate => CO2 + UMP | cytosol | - | UTI89_C1552 | -

Genes: UTI89_C4850, UTI89_C4851, UTI89_C0037, UTI89_C0036, UTI89_C1187, UTI89_C4186, UTI89_C1552

Subsystem: UMP biosynthesis III